MQL6-NADH-OXIDO in an organism or community that the file does not name
Subsystem of filtered-Reactions.tbl (DriesClose/Validation-PaRMMoSaHN), a genome-scale metabolic model of an organism or community that the file does not name. It holds 9 reactions and 2 genes.

1. quinone reductase (rxn05747_c0), EC 7.1.1.2, 1.6.5.3
   H+ + NADH + Menaquinone 7 → NAD + mql7  (cytosol)
   Genes: MAHDIM_00650 or MAHDIM_02340

2. NADH:quinone oxidoreductase (rxn07251_c0), EC 1.6.5.2
   H+ + NADH + Chinone → NAD + Quinol  (cytosol)
   Genes: MAHDIM_00650

3. quinone reductase (rxn08976_c0), EC 7.1.1.2, 1.6.5.3
   H+ + NADH + 2-Demethylmenaquinone 8 → NAD + 2-Demethylmenaquinol 8  (cytosol)
   Genes: MAHDIM_00650 or MAHDIM_02340

4. quinone reductase (rxn08977_c0), EC 1.6.5.2
   H+ + NADPH + Ubiquinone-8 → NADP + Ubiquinol-8  (cytosol)
   Genes: MAHDIM_00650

5. quinone reductase (rxn08979_c0), EC 1.6.5.2
   H+ + NADPH + 2-Demethylmenaquinone 8 → NADP + 2-Demethylmenaquinol 8  (cytosol)
   Genes: MAHDIM_00650

6. quinone reductase (rxn10995_c0), EC 1.6.5.2
   H+ + NADPH + Menaquinone6 → NADP + Menaquinol6  (cytosol)
   Genes: MAHDIM_00650

7. quinone reductase (rxn36796_c0), EC 1.6.5.2
   H+ + NADPH + 2-demethylmenaquinone-6 → NADP + 2-[(2E,6E,10E,14E,18E)-3,7,11,15,19,23-hexamethyltetracosa-2,6,10,14,18,22-hexaen-1-yl]naphthalene-1,4-diol  (cytosol)
   Genes: MAHDIM_00650

8. quinone reductase (rxn36797_c0), EC 1.6.5.2
   H+ + NADH + 2-demethylmenaquinone-6 → NAD + 2-[(2E,6E,10E,14E,18E)-3,7,11,15,19,23-hexamethyltetracosa-2,6,10,14,18,22-hexaen-1-yl]naphthalene-1,4-diol  (cytosol)
   Genes: MAHDIM_00650

9. quinone reductase (rxn36810_c0), EC 1.6.5.2
   H+ + NADH + Menaquinone6 → NAD + Menaquinol6  (cytosol)
   Genes: MAHDIM_00650

Genes: MAHDIM_00650, MAHDIM_02340